ecoli_k12-draft (kshitijtandon/fisabio-gapseq-workshop): NAD salvage pathway IV (from nicotinamide riboside)
Organism: an organism or community that the file does not name
4 reactions and 2 genes.

reaction | equation | compartment | EC | gene rule | PMID
rxn01671_c0: ATP:N-ribosylnicotinamide 5'-phosphotransferase | ATP + N-Ribosylnicotinamide => H+ + ADP + Nicotinamide ribonucleotide | cytosol | 2.7.1.22 | NP_418807.4 | -
rxn00105_c0: ATP:nicotinamide-nucleotide adenylyltransferase | ATP + Nicotinamide ribonucleotide <=> PPi + NAD | cytosol | 2.7.7.1 | NP_415172.1 or NP_418807.4 | -
rxn02401_c0: ATP:beta-D-ribosylnicotinate 5-phosphotransferase | ATP + Nicotinate D-ribonucleoside => H+ + ADP + Nicotinate ribonucleotide | cytosol | 2.7.1.22 | NP_418807.4 | -
rxn02155_c0: ATP:nicotinamide-nucleotide adenylyltransferase | ATP + Nicotinate ribonucleotide <=> PPi + Deamido-NAD | cytosol | 2.7.7.1 | NP_415172.1 or NP_418807.4 | -

Genes: NP_415172.1, NP_418807.4